Pentose phosphate pathway in Lactiplantibacillus plantarum
Subsystem of Lactobacillus plantarum strain CIP104448 (Tjmoutinho/Lactobacillus), a genome-scale metabolic model of Lactiplantibacillus plantarum. It holds 12 reactions and 17 genes.
The model file names no subsystems; reactions are grouped by the subsystem or pathway that their identifiers have in BiGG, VMH, KEGG or MetaCyc, so a group may be only a fragment of its pathway.

reaction | equation | compartment | EC | gene rule | PMID
ATP:D-ribose 5-phosphotransferase | ATP + D-Ribose ⇌ ADP + H+ + ribose-5-phosphate | cytosol | 2.7.1.15 | 1590_._145_._peg_._2344 or 1590_._145_._peg_._897 | -
ATP:D-ribose-5-phosphate diphosphotransferase | ATP + ribose-5-phosphate ⇌ AMP + H+ + PRPP | cytosol | 2.7.6.1 | 1590_._145_._peg_._367 or 1590_._145_._peg_._480 | -
Sedoheptulose-7-phosphate:D-glyceraldehyde-3-phosphate glycolaldehyde transferase | Glyceraldehyde3-phosphate + Sedoheptulose7-phosphate ⇌ ribose-5-phosphate + D-Xylulose5-phosphate | cytosol | 2.2.1.1 | 1590_._145_._peg_._1247 | -
D-Ribose 1,5-phosphomutase | Ribose 1-phosphate ⇌ ribose-5-phosphate | cytosol | 5.4.2.2, 5.4.2.7 | 1590_._145_._peg_._2262 or 1590_._145_._peg_._2293 or 1590_._145_._peg_._3229 | -
D-Ribulose-5-phosphate 3-epimerase | D-Ribulose5-phosphate ⇌ D-Xylulose5-phosphate | cytosol | 5.1.3.1 | 1590_._145_._peg_._54 | -
D-Xylulose 5-phosphate D-glyceraldehyde-3-phosphate-lyase (adding phosphate; acetyl-phosphate-forming) | Phosphate + D-Xylulose5-phosphate → H2O + Glyceraldehyde3-phosphate + Acetylphosphate | cytosol | 4.1.2.22, 4.1.2.9 | 1590_._145_._peg_._2120 or 1590_._145_._peg_._2645 | -
ATP:2-dehydro-3-deoxy-D-gluconate 6-phosphotransferase | ATP + 2-keto-3-deoxygluconate ⇌ ADP + H+ + 2-Keto-3-deoxy-6-phosphogluconate | cytosol | 2.7.1.178, 2.7.1.45 | 1590_._145_._peg_._1567 | -
Deoxyribokinase | ADP + H+ + deoxyribose-5-phosphate ⇌ ATP + Thyminose | cytosol | 2.7.1.15 | 1590_._145_._peg_._2344 or 1590_._145_._peg_._897 | -
ATP:D-Gluconate 6-phosphotransferase | ATP + GLCN ⇌ ADP + H+ + 6-Phospho-D-gluconate | cytosol | 2.7.1.12 | 1590_._145_._peg_._2257 or 1590_._145_._peg_._2257 | -
6-Phospho-D-gluconate:NADP+ 2-oxidoreductase (decarboxylating) | NADP + 6-Phospho-D-gluconate → NADPH + CO2 + D-Ribulose5-phosphate | cytosol | 1.1.1.351, 1.1.1.44 | 1590_._145_._peg_._1749 or 1590_._145_._peg_._2258 | -
beta-D-Glucose-6-phosphate:NADP+ 1-oxoreductase | NADP + beta-D-Glucose 6-phosphate ⇌ NADPH + H+ + 6-phospho-D-glucono-1-5-lactone | cytosol | 1.1.1.49 | 1590_._145_._peg_._2626 | -
6-Phospho-D-glucono-1,5-lactone lactonohydrolase | H2O + 6-phospho-D-glucono-1-5-lactone → H+ + 6-Phospho-D-gluconate | cytosol | 3.1.1.31 | 1590_._145_._peg_._438 | -